Biosynthesis of type II polyketide products in Corynebacterium urealyticum DSM 7111
Subsystem of Path2Models BMID000000142317, a genome-scale metabolic model of Corynebacterium urealyticum DSM 7111. It holds 1 reaction and 1 gene.
The model assigns no subsystems; reactions are grouped by the KEGG pathway of their KEGG reaction, so a group may be only a fragment of its pathway. Arrows are two-way because the pipeline did not curate directions.

- 2 H(+) + NADH(2-) + flavin mononucleotide <-> FMNH2 + NAD(+) in the intracellular. FMNH2:NAD+ oxidoreductase (EC 1.5.1.-, 1.5.1.29, 1.5.1.39, 1.5.1.41, 1.5.1.42), encoded by CU7111_1489. KEGG R05705.